# Cardiolipin Biosynthesis CL(16:0/18:0/i-21:0/i-22:0) (SMP0637015)

Organism: Rattus norvegicus
Category: Metabolite Pathway / Metabolic
Propagated by homology from SMP0206141

## Summary
Cardiolipin (CL) is an important component of the inner mitochondrial membrane where it constitutes about 20% of the total lipid composition. It is essential for the optimal function of numerous enzymes that are involved in mitochondrial energy metabolism (Wikipedia). Cardiolipin biosynthesis occurs mainly in the mitochondria, but there also exists an alternative synthesis route for CDP-diacylglycerol that takes place in the endoplasmic reticulum. This second route may supplement this pathway. All membrane-localized enzymes are coloured dark green in the image. First, dihydroxyacetone phosphate (or glycerone phosphate) from glycolysis is used by the cytosolic enzyme glycerol-3-phosphate dehydrogenase [NAD(+)] to synthesize sn-glycerol 3-phosphate. Second, the mitochondrial outer membrane enzyme glycerol-3-phosphate acyltransferase esterifies an acyl-group to the sn-1 position of sn-glycerol 3-phosphate to form 1-acyl-sn-glycerol 3-phosphate (lysophosphatidic acid or LPA). Third, the enzyme 1-acyl-sn-glycerol-3-phosphate acyltransferase converts LPA into phosphatidic acid (PA or 1,2-diacyl-sn-glycerol 3-phosphate) by esterifying an acyl-group to the sn-2 position of the glycerol backbone. PA is then transferred to the inner mitochondrial membrane to continue cardiolipin synthesis. Fourth, magnesium-dependent phosphatidate cytidylyltransferase catalyzes the conversion of PA into CDP-diacylglycerol. Fifth, CDP-diacylglycerol--glycerol-3-phosphate 3-phosphatidyltransferase synthesizes phosphatidylglycerophosphate (PGP). Sixth, phosphatidylglycerophosphatase and protein-tyrosine phosphatase dephosphorylates PGP to form phosphatidylglycerol (PG). Last, cardiolipin synthase catalyzes the synthesis of cardiolipin by transferring a phosphatidyl group from a second CDP-diacylglycerol to PG. It requires a divalent metal cation cofactor.

## References
PMID 15057822, PMID 22673903, PMID 15489334, PMID 15632090